Cardiolipin Biosynthesis CL(a-13:0/i-21:0/i-12:0/a-17:0)[rac] (SMP0481964)

Organism: Homo sapiens
Category: Metabolite Pathway / Metabolic

Description
Cardiolipin (CL) is an important component of the inner mitochondrial membrane where it constitutes about 20% of the total lipid composition. It is essential for the optimal function of numerous enzymes that are involved in mitochondrial energy metabolism (Wikipedia). Cardiolipin biosynthesis occurs mainly in the mitochondria, but there also exists an alternative synthesis route for CDP-diacylglycerol that takes place in the endoplasmic reticulum. This second route may supplement this pathway. All membrane-localized enzymes are coloured dark green in the image. First, dihydroxyacetone phosphate (or glycerone phosphate) from glycolysis is used by the cytosolic enzyme glycerol-3-phosphate dehydrogenase [NAD(+)] to synthesize sn-glycerol 3-phosphate. Second, the mitochondrial outer membrane enzyme glycerol-3-phosphate acyltransferase esterifies an acyl-group to the sn-1 position of sn-glycerol 3-phosphate to form 1-acyl-sn-glycerol 3-phosphate (lysophosphatidic acid or LPA). Third, the enzyme 1-acyl-sn-glycerol-3-phosphate acyltransferase converts LPA into phosphatidic acid (PA or 1,2-diacyl-sn-glycerol 3-phosphate) by esterifying an acyl-group to the sn-2 position of the glycerol backbone. PA is then transferred to the inner mitochondrial membrane to continue cardiolipin synthesis. Fourth, magnesium-dependent phosphatidate cytidylyltransferase catalyzes the conversion of PA into CDP-diacylglycerol. Fifth, CDP-diacylglycerol--glycerol-3-phosphate 3-phosphatidyltransferase synthesizes phosphatidylglycerophosphate (PGP). Sixth, phosphatidylglycerophosphatase and protein-tyrosine phosphatase dephosphorylates PGP to form phosphatidylglycerol (PG). Last, cardiolipin synthase catalyzes the synthesis of cardiolipin by transferring a phosphatidyl group from a second CDP-diacylglycerol to PG. It requires a divalent metal cation cofactor.

Reactions among these elements
1. Dihydroxyacetone phosphate + NADH => Glycerol 3-phosphate + NAD; catalysed by Glycerol-3-phosphate dehydrogenase [NAD(+)], cytoplasmic (GPD1)
2. Anteisotridecanoyl-CoA + Glycerol 3-phosphate => Coenzyme A + LysoPA(a-13:0/0:0); catalysed by Glycerol-3-phosphate acyltransferase (GPAM)
3. LysoPA(a-13:0/0:0) + Isoheneicosanoyl-CoA => PA(a-13:0/i-21:0) + Coenzyme A; catalysed by 1-Acyl-sn-glycerol-3-phosphate acyltransferase epsilon (AGPAT5)
4. Cytidine triphosphate + PA(a-13:0/i-21:0) => Pyrophosphate + CDP-DG(a-13:0/i-21:0); catalysed by Phosphatidate cytidylyltransferase 2 (CDS2)
5. CDP-DG(a-13:0/i-21:0) + Glycerol 3-phosphate => PGP(a-13:0/i-21:0) + Cytidine monophosphate; catalysed by CDP-diacylglycerol--glycerol-3-phosphate 3-phosphatidyltransferase, mitochondrial (PGS1)

Proteins
Glycerol-3-phosphate dehydrogenase [NAD(+)], cytoplasmic (GPD1, P21695); 1-Acyl-sn-glycerol-3-phosphate acyltransferase epsilon (AGPAT5, Q9NUQ2); Phosphatidate cytidylyltransferase 2 (CDS2, O95674); CDP-diacylglycerol--glycerol-3-phosphate 3-phosphatidyltransferase, mitochondrial (PGS1, Q32NB8); Phosphatidylglycerophosphatase and protein-tyrosine phosphatase 1 (PTPMT1, Q8WUK0); Cardiolipin synthase (CRLS1, Q9UJA2); Glycerol-3-phosphate acyltransferase

Genes in the diagram
GPAM

Metabolites
Anteisotridecanoyl-CoA; CDP-DG(a-13:0/i-21:0); CDP-DG(i-12:0/a-17:0); Coenzyme A; Cytidine monophosphate; Cytidine triphosphate; Dihydroxyacetone phosphate; Glycerol 3-phosphate; Hydrogen Ion; Isoheneicosanoyl-CoA; LysoPA(a-13:0/0:0); NAD; NADH; PA(a-13:0/i-21:0); PG(16:0/16:0); PGP(a-13:0/i-21:0); Phosphate; Pyrophosphate; Water

References
PMID 16678169, PMID 21173190, PMID 22409430, PMID 18238778, PMID 24549054, PMID 7772607, PMID 14702039, PMID 17974005